One subsystem of 2702.487 (emmamglass/bacterialvaginosis_interactions), a genome-scale metabolic model of Gardnerella vaginalis: 3 reactions and 3 genes.
The model file names no subsystems; reactions are grouped by the subsystem or pathway that their identifiers have in BiGG, VMH, KEGG or MetaCyc, so a group may be only a fragment of its pathway.
Identifiers like gvg:HMPREF0421_20576 are KEGG genes, often of other species, which seem to stand in for this genome's matching genes.

1. D-fructose-6-phosphate D-erythrose-4-phosphate-lyase (adding phosphate, acetyl-phosphate-forming), EC 4.1.2.22
   6-O-phosphonato-beta-D-fructofuranose + Phosphate => Acetylphosphate + H2O + D-Erythrose4-phosphate  (cytosol)
   Genes: gvg:HMPREF0421_20576

2. Sedoheptulose 1,7-Bisphosphate D-Glyceraldehyde-3-Phosphate-Lyase, EC 4.1.2.-, 4.1.2.13
   Glycerone-phosphate + D-Erythrose4-phosphate <=> Sedoheptulose 1,7-bisphosphate  (cytosol)
   Genes: gva:HMPREF0424_0114

3. Transketolase, Putative, EC 2.2.1.1
   D-fructose-6-phosphate + Glyceraldehyde3-phosphate <=> D-Xylulose5-phosphate + D-Erythrose4-phosphate  (cytosol)
   Genes: gva:HMPREF0424_0902

Subsystem: Carbon fixation in photosynthetic organisms